Pentose phosphate pathway - Shewanella baltica OS678
KEGG pathway sbt00030
Organism: Shewanella baltica OS678 (Prokaryotes > Bacteria > other Gammaproteobacteria > Shewanella)
Genes are placed on KEGG's reference pathway by orthology. The organism may not use every step.
Class: Metabolism > Carbohydrate metabolism

Pentose phosphate pathway (Pentose phosphate cycle) (module M00004, complete in this genome):
1) beta-D-Glucose 6-phosphate => D-Glucono-1,5-lactone 6-phosphate. beta-D-Glucose 6-phosphate + NADP+ <=> D-Glucono-1,5-lactone 6-phosphate + NADPH + H+ (R02736, EC 1.1.1.363, 1.1.1.49). Catalysed by glucose-6-phosphate 1-dehydrogenase: Sbal678_2178. Alternatively: beta-D-Glucose 6-phosphate + NAD+ <=> D-Glucono-1,5-lactone 6-phosphate + NADH + H+ (R10907, EC 1.1.1.363). Catalysed by glucose-6-phosphate 1-dehydrogenase: Sbal678_2178.
2) D-Glucono-1,5-lactone 6-phosphate => 6-Phospho-D-gluconate. D-Glucono-1,5-lactone 6-phosphate + H2O <=> 6-Phospho-D-gluconate (R02035, EC 3.1.1.31). Catalysed by 6-phosphogluconolactonase: Sbal678_2179.
3) 6-Phospho-D-gluconate => D-Ribulose 5-phosphate. 6-Phospho-D-gluconate + NADP+ <=> D-Ribulose 5-phosphate + CO2 + NADPH + H+ (R01528, EC 1.1.1.44). Catalysed by 6-phosphogluconate dehydrogenase: Sbal678_2979. Alternatively: 6-Phospho-D-gluconate + NAD+ <=> D-Ribulose 5-phosphate + CO2 + NADH + H+ (R10221, EC 1.1.1.343). Catalysed by 6-phosphogluconate dehydrogenase: Sbal678_2979.
4) D-Ribulose 5-phosphate <=> D-Xylulose 5-phosphate (R01529, EC 5.1.3.1). Catalysed by ribulose-phosphate 3-epimerase: Sbal678_4229.
5) From the product of step 3: D-Ribulose 5-phosphate <=> D-Ribose 5-phosphate. D-Ribose 5-phosphate <=> D-Ribulose 5-phosphate (R01056, EC 5.3.1.6). Catalysed by ribose 5-phosphate isomerase A: Sbal678_3532.
6) D-Ribose 5-phosphate + D-Xylulose 5-phosphate <=> Sedoheptulose 7-phosphate + D-Glyceraldehyde 3-phosphate. Sedoheptulose 7-phosphate + D-Glyceraldehyde 3-phosphate <=> D-Ribose 5-phosphate + D-Xylulose 5-phosphate (R01641, EC 2.2.1.1). Catalysed by transketolase: Sbal678_3682.
7) Sedoheptulose 7-phosphate + D-Glyceraldehyde 3-phosphate <=> D-Erythrose 4-phosphate + D-Fructose 6-phosphate (R08575, EC 2.2.1.2). Catalysed by transaldolase: Sbal678_1174.
8) D-Erythrose 4-phosphate + D-Xylulose 5-phosphate <=> D-Fructose 6-phosphate + D-Glyceraldehyde 3-phosphate. D-Fructose 6-phosphate + D-Glyceraldehyde 3-phosphate <=> D-Erythrose 4-phosphate + D-Xylulose 5-phosphate (R01067, EC 2.2.1.1). Catalysed by transketolase: Sbal678_3682.
9) D-Fructose 6-phosphate <=> alpha-D-Glucose 6-phosphate. alpha-D-Glucose 6-phosphate <=> D-Fructose 6-phosphate (R13199, EC 5.3.1.9). Catalysed by glucose-6-phosphate isomerase: Sbal678_1173.
10) alpha-D-Glucose 6-phosphate <=> beta-D-Glucose 6-phosphate (R02739, EC 5.3.1.9). Catalysed by glucose-6-phosphate isomerase: Sbal678_1173.

Entner-Doudoroff pathway, glucose-6P => glyceraldehyde-3P + pyruvate (module M00008, complete in this genome):
1) beta-D-Glucose 6-phosphate => D-Glucono-1,5-lactone 6-phosphate. Reaction R02736 (Sbal678_2178), as in step 1 of module M00004.
2) D-Glucono-1,5-lactone 6-phosphate => 6-Phospho-D-gluconate. Reaction R02035 (Sbal678_2179), as in step 2 of module M00004.
3) 6-Phospho-D-gluconate => 2-Dehydro-3-deoxy-6-phospho-D-gluconate. 6-Phospho-D-gluconate <=> 2-Dehydro-3-deoxy-6-phospho-D-gluconate + H2O (R02036, EC 4.2.1.12). Catalysed by phosphogluconate dehydratase: Sbal678_2180.
4) 2-Dehydro-3-deoxy-6-phospho-D-gluconate <=> D-Glyceraldehyde 3-phosphate + Pyruvate (R05605, EC 4.1.2.14). Catalysed by 2-dehydro-3-deoxyphosphogluconate aldolase / (4S)-4-hydroxy-2-oxoglutarate aldolase: Sbal678_2181.

Further reactions:
* D-Fructose 1,6-bisphosphate <=> D-Glyceraldehyde 3-phosphate. D-Fructose 1,6-bisphosphate <=> Glycerone phosphate + D-Glyceraldehyde 3-phosphate (R01068, EC 4.1.2.13). Catalysed by fructose-bisphosphate aldolase, class II: Sbal678_3679.
* D-Ribose 5-phosphate <=> 5-Phospho-alpha-D-ribose 1-diphosphate. ATP + D-Ribose 5-phosphate <=> AMP + 5-Phospho-alpha-D-ribose 1-diphosphate (R01049, EC 2.7.6.1). Catalysed by ribose-phosphate pyrophosphokinase: Sbal678_3769.
* D-Xylulose 5-phosphate => D-Glyceraldehyde 3-phosphate. D-Xylulose 5-phosphate + Orthophosphate <=> Acetyl phosphate + D-Glyceraldehyde 3-phosphate + H2O (R01621, EC 4.1.2.9). Catalysed by xylulose-5-phosphate/fructose-6-phosphate phosphoketolase: Sbal678_1176.
* D-Fructose 1,6-bisphosphate => D-Fructose 6-phosphate. D-Fructose 1,6-bisphosphate + H2O <=> D-Fructose 6-phosphate + Orthophosphate (R00762, EC 3.1.3.11). Catalysed by fructose-1,6-bisphosphatase I: Sbal678_3875.
* alpha-D-Glucose 6-phosphate <=> beta-D-Fructose 6-phosphate (R02740, EC 5.3.1.9). Catalysed by glucose-6-phosphate isomerase: Sbal678_1173.
* D-Gluconic acid => 6-Phospho-D-gluconate. ATP + D-Gluconic acid <=> ADP + 6-Phospho-D-gluconate (R01737, EC 2.7.1.12). Catalysed by gluconokinase: Sbal678_4208.
* D-Glucose => D-Glucono-1,5-lactone. D-Glucose + Quinone <=> D-Glucono-1,5-lactone + Hydroquinone (R00305, EC 1.1.5.9). Catalysed by glucose dehydrogenase: Sbal678_2045.
* D-Ribose <=> D-Ribose 5-phosphate. ATP + D-Ribose <=> ADP + D-Ribose 5-phosphate (R01051, EC 2.7.1.15). Catalysed by ribokinase: Sbal678_3800.
* alpha-D-Ribose 1-phosphate <=> D-Ribose 5-phosphate (R01057, EC 5.4.2.2, 5.4.2.7). Catalysed by phosphoglucomutase: Sbal678_2199; phosphopentomutase: Sbal678_3371.
* 2-Deoxy-D-ribose 1-phosphate <=> 2-Deoxy-D-ribose 5-phosphate (R02749, EC 5.4.2.7). Catalysed by phosphopentomutase: Sbal678_3371.
* 2-Deoxy-D-ribose 5-phosphate <=> D-Glyceraldehyde 3-phosphate. 2-Deoxy-D-ribose 5-phosphate <=> D-Glyceraldehyde 3-phosphate + Acetaldehyde (R01066, EC 4.1.2.4). Catalysed by deoxyribose-phosphate aldolase: Sbal678_3373.
* Deoxyribose <=> 2-Deoxy-D-ribose 5-phosphate. 2-Deoxy-D-ribose 5-phosphate + ADP <=> Deoxyribose + ATP (R02750, EC 2.7.1.15). Catalysed by ribokinase: Sbal678_3800.

Modules complete in this genome:
* Pentose phosphate pathway (Pentose phosphate cycle) (M00004)
* PRPP biosynthesis, ribose-5P => PRPP (M00005)
* Pentose phosphate pathway, oxidative phase, glucose-6P => ribulose-5P (M00006)
* Pentose phosphate pathway, non-oxidative phase, fructose-6P => ribose-5P (M00007)
* Entner-Doudoroff pathway, glucose-6P => glyceraldehyde-3P + pyruvate (M00008)
